Reactions with no subsystem in Komagataella phaffii GS115 (part 112 of 117)
Subsystem of modelPP_COL (edkerk/pcSecYeastSpecies), a genome-scale metabolic model of Komagataella phaffii GS115. It holds 18080 reactions and 849 genes.

reaction | equation | compartment | EC | gene rule | PMID
r_PAS_chr1-4_0262_peptide_translation | 1342 H2O + 671 ATP + 671 GTP + 19 L-Tyrosyl-tRNA(Tyr) + 19 L-Alanyl-tRNA(Ala) + 20 L-Arginyl-tRNA(Arg) + 20 L-Asparaginyl-tRNA(Asn) + 2 L-Cysteinyl-tRNA(Cys) + 14 L-Glutaminyl-tRNA(Gln) + 17 Glycyl-tRNA(Gly) + 11 L-Histidyl-tRNA(His) + 24 L-Isoleucyl-tRNA(Ile) + 35 L-Leucyl-tRNA(Leu) + 25 L-Lysine-tRNA (Lys) + 9 L-Methionyl-tRNA (Met) + 11 L-Phenylalanyl-tRNA(Phe) + 13 L-Prolyl-tRNA(Pro) + 19 L-Seryl-tRNA(Ser) + 6 L-Threonyl-tRNA(Thr) + 5 L-Tryptophanyl-tRNA(Trp) + 23 L-Valyl-tRNA(Val) + 24 L-Aspartyl-tRNA(Asp) + 19 L-Glutamyl-tRNA(Glu) -> 1342 H+ + 1342 Phosphate + 671 ADP + 671 GDP + 19 tRNA(Tyr) + 19 tRNA(Ala) + 20 tRNA(Arg) + 20 tRNA(Asn) + 2 tRNA(Cys) + 14 tRNA(Gln) + 17 tRNA(Gly) + 11 tRNA(His) + 24 tRNA(Ile) + 35 tRNA(Leu) + 25 tRNA(Lys) + 9 tRNA(Met) + 11 tRNA(Phe) + 13 tRNA(Pro) + 19 tRNA(Ser) + 6 tRNA(Thr) + 5 tRNA(Trp) + 23 tRNA(Val) + 24 tRNA(Asp) + 19 tRNA (Glu) + PAS_chr1-4_0262_peptide | cytoplasm | - | - | -
r_PAS_chr1-4_0275_peptide_translation | 434 H2O + 217 ATP + 217 GTP + 5 L-Tyrosyl-tRNA(Tyr) + 5 L-Alanyl-tRNA(Ala) + 8 L-Arginyl-tRNA(Arg) + 6 L-Asparaginyl-tRNA(Asn) + 2 L-Glutaminyl-tRNA(Gln) + 10 Glycyl-tRNA(Gly) + 3 L-Histidyl-tRNA(His) + 8 L-Isoleucyl-tRNA(Ile) + 4 L-Leucyl-tRNA(Leu) + 11 L-Lysine-tRNA (Lys) + 4 L-Methionyl-tRNA (Met) + 4 L-Phenylalanyl-tRNA(Phe) + 3 L-Prolyl-tRNA(Pro) + 9 L-Seryl-tRNA(Ser) + 6 L-Threonyl-tRNA(Thr) + L-Tryptophanyl-tRNA(Trp) + 12 L-Valyl-tRNA(Val) + L-Aspartyl-tRNA(Asp) + 6 L-Glutamyl-tRNA(Glu) -> 434 H+ + 434 Phosphate + 217 ADP + 217 GDP + 5 tRNA(Tyr) + 5 tRNA(Ala) + 8 tRNA(Arg) + 6 tRNA(Asn) + 2 tRNA(Gln) + 10 tRNA(Gly) + 3 tRNA(His) + 8 tRNA(Ile) + 4 tRNA(Leu) + 11 tRNA(Lys) + 4 tRNA(Met) + 4 tRNA(Phe) + 3 tRNA(Pro) + 9 tRNA(Ser) + 6 tRNA(Thr) + tRNA(Trp) + 12 tRNA(Val) + tRNA(Asp) + 6 tRNA (Glu) + PAS_chr1-4_0275_peptide | cytoplasm | - | - | -
r_PAS_chr1-4_0276_peptide_translation | 2058 H2O + 1029 ATP + 1029 GTP + 10 L-Tyrosyl-tRNA(Tyr) + 27 L-Alanyl-tRNA(Ala) + 25 L-Arginyl-tRNA(Arg) + 14 L-Asparaginyl-tRNA(Asn) + 9 L-Cysteinyl-tRNA(Cys) + 11 L-Glutaminyl-tRNA(Gln) + 41 Glycyl-tRNA(Gly) + 17 L-Histidyl-tRNA(His) + 27 L-Isoleucyl-tRNA(Ile) + 36 L-Leucyl-tRNA(Leu) + 38 L-Lysine-tRNA (Lys) + 12 L-Methionyl-tRNA (Met) + 13 L-Phenylalanyl-tRNA(Phe) + 26 L-Prolyl-tRNA(Pro) + 56 L-Seryl-tRNA(Ser) + 38 L-Threonyl-tRNA(Thr) + 16 L-Tryptophanyl-tRNA(Trp) + 46 L-Valyl-tRNA(Val) + 38 L-Aspartyl-tRNA(Asp) + 14 L-Glutamyl-tRNA(Glu) -> 2058 H+ + 2058 Phosphate + 1029 ADP + 1029 GDP + 10 tRNA(Tyr) + 27 tRNA(Ala) + 25 tRNA(Arg) + 14 tRNA(Asn) + 9 tRNA(Cys) + 11 tRNA(Gln) + 41 tRNA(Gly) + 17 tRNA(His) + 27 tRNA(Ile) + 36 tRNA(Leu) + 38 tRNA(Lys) + 12 tRNA(Met) + 13 tRNA(Phe) + 26 tRNA(Pro) + 56 tRNA(Ser) + 38 tRNA(Thr) + 16 tRNA(Trp) + 46 tRNA(Val) + 38 tRNA(Asp) + 14 tRNA (Glu) + PAS_chr1-4_0276_peptide | cytoplasm | - | - | -
r_PAS_chr1-4_0277_peptide_translation | 1530 H2O + 765 ATP + 765 GTP + 18 L-Tyrosyl-tRNA(Tyr) + 16 L-Alanyl-tRNA(Ala) + 20 L-Arginyl-tRNA(Arg) + 20 L-Asparaginyl-tRNA(Asn) + 6 L-Cysteinyl-tRNA(Cys) + 15 L-Glutaminyl-tRNA(Gln) + 16 Glycyl-tRNA(Gly) + 3 L-Histidyl-tRNA(His) + 28 L-Isoleucyl-tRNA(Ile) + 36 L-Leucyl-tRNA(Leu) + 39 L-Lysine-tRNA (Lys) + 8 L-Methionyl-tRNA (Met) + 16 L-Phenylalanyl-tRNA(Phe) + 16 L-Prolyl-tRNA(Pro) + 27 L-Seryl-tRNA(Ser) + 16 L-Threonyl-tRNA(Thr) + 7 L-Tryptophanyl-tRNA(Trp) + 19 L-Valyl-tRNA(Val) + 28 L-Aspartyl-tRNA(Asp) + 28 L-Glutamyl-tRNA(Glu) -> 1530 H+ + 1530 Phosphate + 765 ADP + 765 GDP + 18 tRNA(Tyr) + 16 tRNA(Ala) + 20 tRNA(Arg) + 20 tRNA(Asn) + 6 tRNA(Cys) + 15 tRNA(Gln) + 16 tRNA(Gly) + 3 tRNA(His) + 28 tRNA(Ile) + 36 tRNA(Leu) + 39 tRNA(Lys) + 8 tRNA(Met) + 16 tRNA(Phe) + 16 tRNA(Pro) + 27 tRNA(Ser) + 16 tRNA(Thr) + 7 tRNA(Trp) + 19 tRNA(Val) + 28 tRNA(Asp) + 28 tRNA (Glu) + PAS_chr1-4_0277_peptide | cytoplasm | - | - | -
r_PAS_chr1-4_0285_peptide_translation | 6470 H2O + 3235 ATP + 3235 GTP + 69 L-Tyrosyl-tRNA(Tyr) + 50 L-Alanyl-tRNA(Ala) + 47 L-Arginyl-tRNA(Arg) + 89 L-Asparaginyl-tRNA(Asn) + 10 L-Cysteinyl-tRNA(Cys) + 53 L-Glutaminyl-tRNA(Gln) + 45 Glycyl-tRNA(Gly) + 34 L-Histidyl-tRNA(His) + 115 L-Isoleucyl-tRNA(Ile) + 242 L-Leucyl-tRNA(Leu) + 119 L-Lysine-tRNA (Lys) + 20 L-Methionyl-tRNA (Met) + 101 L-Phenylalanyl-tRNA(Phe) + 60 L-Prolyl-tRNA(Pro) + 153 L-Seryl-tRNA(Ser) + 99 L-Threonyl-tRNA(Thr) + 23 L-Tryptophanyl-tRNA(Trp) + 92 L-Valyl-tRNA(Val) + 88 L-Aspartyl-tRNA(Asp) + 108 L-Glutamyl-tRNA(Glu) -> 6470 H+ + 6470 Phosphate + 3235 ADP + 3235 GDP + 69 tRNA(Tyr) + 50 tRNA(Ala) + 47 tRNA(Arg) + 89 tRNA(Asn) + 10 tRNA(Cys) + 53 tRNA(Gln) + 45 tRNA(Gly) + 34 tRNA(His) + 115 tRNA(Ile) + 242 tRNA(Leu) + 119 tRNA(Lys) + 20 tRNA(Met) + 101 tRNA(Phe) + 60 tRNA(Pro) + 153 tRNA(Ser) + 99 tRNA(Thr) + 23 tRNA(Trp) + 92 tRNA(Val) + 88 tRNA(Asp) + 108 tRNA (Glu) + PAS_chr1-4_0285_peptide | cytoplasm | - | - | -
r_PAS_chr1-4_0311_peptide_translation | 2858 H2O + 1429 ATP + 1429 GTP + 13 L-Tyrosyl-tRNA(Tyr) + 56 L-Alanyl-tRNA(Ala) + 37 L-Arginyl-tRNA(Arg) + 29 L-Asparaginyl-tRNA(Asn) + 4 L-Cysteinyl-tRNA(Cys) + 42 L-Glutaminyl-tRNA(Gln) + 36 Glycyl-tRNA(Gly) + 17 L-Histidyl-tRNA(His) + 38 L-Isoleucyl-tRNA(Ile) + 79 L-Leucyl-tRNA(Leu) + 75 L-Lysine-tRNA (Lys) + 14 L-Methionyl-tRNA (Met) + 21 L-Phenylalanyl-tRNA(Phe) + 16 L-Prolyl-tRNA(Pro) + 49 L-Seryl-tRNA(Ser) + 37 L-Threonyl-tRNA(Thr) + 6 L-Tryptophanyl-tRNA(Trp) + 34 L-Valyl-tRNA(Val) + 55 L-Aspartyl-tRNA(Asp) + 56 L-Glutamyl-tRNA(Glu) -> 2858 H+ + 2858 Phosphate + 1429 ADP + 1429 GDP + 13 tRNA(Tyr) + 56 tRNA(Ala) + 37 tRNA(Arg) + 29 tRNA(Asn) + 4 tRNA(Cys) + 42 tRNA(Gln) + 36 tRNA(Gly) + 17 tRNA(His) + 38 tRNA(Ile) + 79 tRNA(Leu) + 75 tRNA(Lys) + 14 tRNA(Met) + 21 tRNA(Phe) + 16 tRNA(Pro) + 49 tRNA(Ser) + 37 tRNA(Thr) + 6 tRNA(Trp) + 34 tRNA(Val) + 55 tRNA(Asp) + 56 tRNA (Glu) + PAS_chr1-4_0311_peptide | cytoplasm | - | - | -
r_PAS_chr1-4_0319_peptide_translation | 4822 H2O + 2411 ATP + 2411 GTP + 23 L-Tyrosyl-tRNA(Tyr) + 95 L-Alanyl-tRNA(Ala) + 50 L-Arginyl-tRNA(Arg) + 66 L-Asparaginyl-tRNA(Asn) + 13 L-Cysteinyl-tRNA(Cys) + 49 L-Glutaminyl-tRNA(Gln) + 38 Glycyl-tRNA(Gly) + 16 L-Histidyl-tRNA(His) + 92 L-Isoleucyl-tRNA(Ile) + 139 L-Leucyl-tRNA(Leu) + 95 L-Lysine-tRNA (Lys) + 23 L-Methionyl-tRNA (Met) + 53 L-Phenylalanyl-tRNA(Phe) + 54 L-Prolyl-tRNA(Pro) + 116 L-Seryl-tRNA(Ser) + 57 L-Threonyl-tRNA(Thr) + 7 L-Tryptophanyl-tRNA(Trp) + 61 L-Valyl-tRNA(Val) + 77 L-Aspartyl-tRNA(Asp) + 81 L-Glutamyl-tRNA(Glu) -> 4822 H+ + 4822 Phosphate + 2411 ADP + 2411 GDP + 23 tRNA(Tyr) + 95 tRNA(Ala) + 50 tRNA(Arg) + 66 tRNA(Asn) + 13 tRNA(Cys) + 49 tRNA(Gln) + 38 tRNA(Gly) + 16 tRNA(His) + 92 tRNA(Ile) + 139 tRNA(Leu) + 95 tRNA(Lys) + 23 tRNA(Met) + 53 tRNA(Phe) + 54 tRNA(Pro) + 116 tRNA(Ser) + 57 tRNA(Thr) + 7 tRNA(Trp) + 61 tRNA(Val) + 77 tRNA(Asp) + 81 tRNA (Glu) + PAS_chr1-4_0319_peptide | cytoplasm | - | - | -
r_PAS_chr1-4_0352_peptide_translation | 750 H2O + 375 ATP + 375 GTP + 3 L-Tyrosyl-tRNA(Tyr) + 21 L-Alanyl-tRNA(Ala) + 17 L-Arginyl-tRNA(Arg) + 6 L-Asparaginyl-tRNA(Asn) + L-Cysteinyl-tRNA(Cys) + 7 L-Glutaminyl-tRNA(Gln) + 12 Glycyl-tRNA(Gly) + 5 L-Histidyl-tRNA(His) + 8 L-Isoleucyl-tRNA(Ile) + 18 L-Leucyl-tRNA(Leu) + 21 L-Lysine-tRNA (Lys) + 2 L-Methionyl-tRNA (Met) + 7 L-Phenylalanyl-tRNA(Phe) + 7 L-Prolyl-tRNA(Pro) + 11 L-Seryl-tRNA(Ser) + 14 L-Threonyl-tRNA(Thr) + 13 L-Valyl-tRNA(Val) + 4 L-Aspartyl-tRNA(Asp) + 10 L-Glutamyl-tRNA(Glu) -> 750 H+ + 750 Phosphate + 375 ADP + 375 GDP + 3 tRNA(Tyr) + 21 tRNA(Ala) + 17 tRNA(Arg) + 6 tRNA(Asn) + tRNA(Cys) + 7 tRNA(Gln) + 12 tRNA(Gly) + 5 tRNA(His) + 8 tRNA(Ile) + 18 tRNA(Leu) + 21 tRNA(Lys) + 2 tRNA(Met) + 7 tRNA(Phe) + 7 tRNA(Pro) + 11 tRNA(Ser) + 14 tRNA(Thr) + 13 tRNA(Val) + 4 tRNA(Asp) + 10 tRNA (Glu) + PAS_chr1-4_0352_peptide | cytoplasm | - | - | -
r_PAS_chr1-4_0353_peptide_translation | 606 H2O + 303 ATP + 303 GTP + 5 L-Tyrosyl-tRNA(Tyr) + 14 L-Alanyl-tRNA(Ala) + 13 L-Arginyl-tRNA(Arg) + 8 L-Asparaginyl-tRNA(Asn) + L-Cysteinyl-tRNA(Cys) + 10 L-Glutaminyl-tRNA(Gln) + 13 Glycyl-tRNA(Gly) + 3 L-Histidyl-tRNA(His) + 6 L-Isoleucyl-tRNA(Ile) + 13 L-Leucyl-tRNA(Leu) + 9 L-Lysine-tRNA (Lys) + 2 L-Methionyl-tRNA (Met) + 5 L-Phenylalanyl-tRNA(Phe) + 6 L-Prolyl-tRNA(Pro) + 9 L-Seryl-tRNA(Ser) + 6 L-Threonyl-tRNA(Thr) + L-Tryptophanyl-tRNA(Trp) + 9 L-Valyl-tRNA(Val) + 10 L-Aspartyl-tRNA(Asp) + 8 L-Glutamyl-tRNA(Glu) -> 606 H+ + 606 Phosphate + 303 ADP + 303 GDP + 5 tRNA(Tyr) + 14 tRNA(Ala) + 13 tRNA(Arg) + 8 tRNA(Asn) + tRNA(Cys) + 10 tRNA(Gln) + 13 tRNA(Gly) + 3 tRNA(His) + 6 tRNA(Ile) + 13 tRNA(Leu) + 9 tRNA(Lys) + 2 tRNA(Met) + 5 tRNA(Phe) + 6 tRNA(Pro) + 9 tRNA(Ser) + 6 tRNA(Thr) + tRNA(Trp) + 9 tRNA(Val) + 10 tRNA(Asp) + 8 tRNA (Glu) + PAS_chr1-4_0353_peptide | cytoplasm | - | - | -
r_PAS_chr1-4_0356_peptide_translation | 4018 H2O + 2009 ATP + 2009 GTP + 24 L-Tyrosyl-tRNA(Tyr) + 84 L-Alanyl-tRNA(Ala) + 76 L-Arginyl-tRNA(Arg) + 49 L-Asparaginyl-tRNA(Asn) + L-Cysteinyl-tRNA(Cys) + 42 L-Glutaminyl-tRNA(Gln) + 93 Glycyl-tRNA(Gly) + 20 L-Histidyl-tRNA(His) + 40 L-Isoleucyl-tRNA(Ile) + 91 L-Leucyl-tRNA(Leu) + 76 L-Lysine-tRNA (Lys) + 22 L-Methionyl-tRNA (Met) + 42 L-Phenylalanyl-tRNA(Phe) + 33 L-Prolyl-tRNA(Pro) + 78 L-Seryl-tRNA(Ser) + 35 L-Threonyl-tRNA(Thr) + 4 L-Tryptophanyl-tRNA(Trp) + 55 L-Valyl-tRNA(Val) + 66 L-Aspartyl-tRNA(Asp) + 73 L-Glutamyl-tRNA(Glu) -> 4018 H+ + 4018 Phosphate + 2009 ADP + 2009 GDP + 24 tRNA(Tyr) + 84 tRNA(Ala) + 76 tRNA(Arg) + 49 tRNA(Asn) + tRNA(Cys) + 42 tRNA(Gln) + 93 tRNA(Gly) + 20 tRNA(His) + 40 tRNA(Ile) + 91 tRNA(Leu) + 76 tRNA(Lys) + 22 tRNA(Met) + 42 tRNA(Phe) + 33 tRNA(Pro) + 78 tRNA(Ser) + 35 tRNA(Thr) + 4 tRNA(Trp) + 55 tRNA(Val) + 66 tRNA(Asp) + 73 tRNA (Glu) + PAS_chr1-4_0356_peptide | cytoplasm | - | - | -
r_PAS_chr1-4_0403_peptide_translation | 1990 H2O + 995 ATP + 995 GTP + 15 L-Tyrosyl-tRNA(Tyr) + 43 L-Alanyl-tRNA(Ala) + 18 L-Arginyl-tRNA(Arg) + 21 L-Asparaginyl-tRNA(Asn) + 2 L-Cysteinyl-tRNA(Cys) + 21 L-Glutaminyl-tRNA(Gln) + 29 Glycyl-tRNA(Gly) + 9 L-Histidyl-tRNA(His) + 34 L-Isoleucyl-tRNA(Ile) + 48 L-Leucyl-tRNA(Leu) + 65 L-Lysine-tRNA (Lys) + 7 L-Methionyl-tRNA (Met) + 18 L-Phenylalanyl-tRNA(Phe) + 12 L-Prolyl-tRNA(Pro) + 40 L-Seryl-tRNA(Ser) + 13 L-Threonyl-tRNA(Thr) + 2 L-Tryptophanyl-tRNA(Trp) + 28 L-Valyl-tRNA(Val) + 37 L-Aspartyl-tRNA(Asp) + 35 L-Glutamyl-tRNA(Glu) -> 1990 H+ + 1990 Phosphate + 995 ADP + 995 GDP + 15 tRNA(Tyr) + 43 tRNA(Ala) + 18 tRNA(Arg) + 21 tRNA(Asn) + 2 tRNA(Cys) + 21 tRNA(Gln) + 29 tRNA(Gly) + 9 tRNA(His) + 34 tRNA(Ile) + 48 tRNA(Leu) + 65 tRNA(Lys) + 7 tRNA(Met) + 18 tRNA(Phe) + 12 tRNA(Pro) + 40 tRNA(Ser) + 13 tRNA(Thr) + 2 tRNA(Trp) + 28 tRNA(Val) + 37 tRNA(Asp) + 35 tRNA (Glu) + PAS_chr1-4_0403_peptide | cytoplasm | - | - | -
r_PAS_chr1-4_0412_peptide_translation | 318 H2O + 159 ATP + 159 GTP + 3 L-Tyrosyl-tRNA(Tyr) + 5 L-Alanyl-tRNA(Ala) + 5 L-Arginyl-tRNA(Arg) + 2 L-Asparaginyl-tRNA(Asn) + 5 L-Glutaminyl-tRNA(Gln) + 2 Glycyl-tRNA(Gly) + 3 L-Isoleucyl-tRNA(Ile) + 7 L-Leucyl-tRNA(Leu) + 14 L-Lysine-tRNA (Lys) + 2 L-Methionyl-tRNA (Met) + 3 L-Phenylalanyl-tRNA(Phe) + 3 L-Prolyl-tRNA(Pro) + 4 L-Seryl-tRNA(Ser) + 7 L-Threonyl-tRNA(Thr) + 7 L-Valyl-tRNA(Val) + 4 L-Aspartyl-tRNA(Asp) + 3 L-Glutamyl-tRNA(Glu) -> 318 H+ + 318 Phosphate + 159 ADP + 159 GDP + 3 tRNA(Tyr) + 5 tRNA(Ala) + 5 tRNA(Arg) + 2 tRNA(Asn) + 5 tRNA(Gln) + 2 tRNA(Gly) + 3 tRNA(Ile) + 7 tRNA(Leu) + 14 tRNA(Lys) + 2 tRNA(Met) + 3 tRNA(Phe) + 3 tRNA(Pro) + 4 tRNA(Ser) + 7 tRNA(Thr) + 7 tRNA(Val) + 4 tRNA(Asp) + 3 tRNA (Glu) + PAS_chr1-4_0412_peptide | cytoplasm | - | - | -
r_PAS_chr1-4_0422_peptide_translation | 778 H2O + 389 ATP + 389 GTP + 7 L-Tyrosyl-tRNA(Tyr) + 14 L-Alanyl-tRNA(Ala) + 21 L-Arginyl-tRNA(Arg) + 3 L-Asparaginyl-tRNA(Asn) + 8 L-Glutaminyl-tRNA(Gln) + 13 Glycyl-tRNA(Gly) + 4 L-Histidyl-tRNA(His) + 11 L-Isoleucyl-tRNA(Ile) + 19 L-Leucyl-tRNA(Leu) + 19 L-Lysine-tRNA (Lys) + 3 L-Methionyl-tRNA (Met) + 7 L-Phenylalanyl-tRNA(Phe) + 7 L-Prolyl-tRNA(Pro) + 13 L-Seryl-tRNA(Ser) + 8 L-Threonyl-tRNA(Thr) + 10 L-Valyl-tRNA(Val) + 9 L-Aspartyl-tRNA(Asp) + 18 L-Glutamyl-tRNA(Glu) -> 778 H+ + 778 Phosphate + 389 ADP + 389 GDP + 7 tRNA(Tyr) + 14 tRNA(Ala) + 21 tRNA(Arg) + 3 tRNA(Asn) + 8 tRNA(Gln) + 13 tRNA(Gly) + 4 tRNA(His) + 11 tRNA(Ile) + 19 tRNA(Leu) + 19 tRNA(Lys) + 3 tRNA(Met) + 7 tRNA(Phe) + 7 tRNA(Pro) + 13 tRNA(Ser) + 8 tRNA(Thr) + 10 tRNA(Val) + 9 tRNA(Asp) + 18 tRNA (Glu) + PAS_chr1-4_0422_peptide | cytoplasm | - | - | -
r_PAS_chr1-4_0461_peptide_translation | 1590 H2O + 795 ATP + 795 GTP + 12 L-Tyrosyl-tRNA(Tyr) + 20 L-Alanyl-tRNA(Ala) + 20 L-Arginyl-tRNA(Arg) + 19 L-Asparaginyl-tRNA(Asn) + 5 L-Cysteinyl-tRNA(Cys) + 18 L-Glutaminyl-tRNA(Gln) + 25 Glycyl-tRNA(Gly) + 7 L-Histidyl-tRNA(His) + 29 L-Isoleucyl-tRNA(Ile) + 31 L-Leucyl-tRNA(Leu) + 33 L-Lysine-tRNA (Lys) + 16 L-Methionyl-tRNA (Met) + 15 L-Phenylalanyl-tRNA(Phe) + 9 L-Prolyl-tRNA(Pro) + 19 L-Seryl-tRNA(Ser) + 27 L-Threonyl-tRNA(Thr) + 3 L-Tryptophanyl-tRNA(Trp) + 36 L-Valyl-tRNA(Val) + 26 L-Aspartyl-tRNA(Asp) + 27 L-Glutamyl-tRNA(Glu) -> 1590 H+ + 1590 Phosphate + 795 ADP + 795 GDP + 12 tRNA(Tyr) + 20 tRNA(Ala) + 20 tRNA(Arg) + 19 tRNA(Asn) + 5 tRNA(Cys) + 18 tRNA(Gln) + 25 tRNA(Gly) + 7 tRNA(His) + 29 tRNA(Ile) + 31 tRNA(Leu) + 33 tRNA(Lys) + 16 tRNA(Met) + 15 tRNA(Phe) + 9 tRNA(Pro) + 19 tRNA(Ser) + 27 tRNA(Thr) + 3 tRNA(Trp) + 36 tRNA(Val) + 26 tRNA(Asp) + 27 tRNA (Glu) + PAS_chr1-4_0461_peptide | cytoplasm | - | - | -
r_PAS_chr1-4_0471_peptide_translation | 1058 H2O + 529 ATP + 529 GTP + 7 L-Tyrosyl-tRNA(Tyr) + 33 L-Alanyl-tRNA(Ala) + 13 L-Arginyl-tRNA(Arg) + 15 L-Asparaginyl-tRNA(Asn) + 2 L-Cysteinyl-tRNA(Cys) + 6 L-Glutaminyl-tRNA(Gln) + 11 Glycyl-tRNA(Gly) + 4 L-Histidyl-tRNA(His) + 18 L-Isoleucyl-tRNA(Ile) + 17 L-Leucyl-tRNA(Leu) + 10 L-Lysine-tRNA (Lys) + 4 L-Methionyl-tRNA (Met) + 10 L-Phenylalanyl-tRNA(Phe) + 17 L-Prolyl-tRNA(Pro) + 16 L-Seryl-tRNA(Ser) + 13 L-Threonyl-tRNA(Thr) + 6 L-Tryptophanyl-tRNA(Trp) + 19 L-Valyl-tRNA(Val) + 14 L-Aspartyl-tRNA(Asp) + 29 L-Glutamyl-tRNA(Glu) -> 1058 H+ + 1058 Phosphate + 529 ADP + 529 GDP + 7 tRNA(Tyr) + 33 tRNA(Ala) + 13 tRNA(Arg) + 15 tRNA(Asn) + 2 tRNA(Cys) + 6 tRNA(Gln) + 11 tRNA(Gly) + 4 tRNA(His) + 18 tRNA(Ile) + 17 tRNA(Leu) + 10 tRNA(Lys) + 4 tRNA(Met) + 10 tRNA(Phe) + 17 tRNA(Pro) + 16 tRNA(Ser) + 13 tRNA(Thr) + 6 tRNA(Trp) + 19 tRNA(Val) + 14 tRNA(Asp) + 29 tRNA (Glu) + PAS_chr1-4_0471_peptide | cytoplasm | - | - | -
r_PAS_chr1-4_0490_peptide_translation | 478 H2O + 239 ATP + 239 GTP + 2 L-Tyrosyl-tRNA(Tyr) + 18 L-Alanyl-tRNA(Ala) + 2 L-Arginyl-tRNA(Arg) + 3 L-Asparaginyl-tRNA(Asn) + 2 L-Glutaminyl-tRNA(Gln) + 12 Glycyl-tRNA(Gly) + 5 L-Isoleucyl-tRNA(Ile) + 13 L-Leucyl-tRNA(Leu) + 6 L-Lysine-tRNA (Lys) + 3 L-Methionyl-tRNA (Met) + 2 L-Phenylalanyl-tRNA(Phe) + 3 L-Prolyl-tRNA(Pro) + 11 L-Seryl-tRNA(Ser) + 2 L-Threonyl-tRNA(Thr) + 6 L-Valyl-tRNA(Val) + 10 L-Aspartyl-tRNA(Asp) + 19 L-Glutamyl-tRNA(Glu) -> 478 H+ + 478 Phosphate + 239 ADP + 239 GDP + 2 tRNA(Tyr) + 18 tRNA(Ala) + 2 tRNA(Arg) + 3 tRNA(Asn) + 2 tRNA(Gln) + 12 tRNA(Gly) + 5 tRNA(Ile) + 13 tRNA(Leu) + 6 tRNA(Lys) + 3 tRNA(Met) + 2 tRNA(Phe) + 3 tRNA(Pro) + 11 tRNA(Ser) + 2 tRNA(Thr) + 6 tRNA(Val) + 10 tRNA(Asp) + 19 tRNA (Glu) + PAS_chr1-4_0490_peptide | cytoplasm | - | - | -
r_PAS_chr1-4_0491_peptide_translation | 586 H2O + 293 ATP + 293 GTP + 5 L-Tyrosyl-tRNA(Tyr) + 9 L-Alanyl-tRNA(Ala) + 13 L-Arginyl-tRNA(Arg) + 7 L-Asparaginyl-tRNA(Asn) + L-Cysteinyl-tRNA(Cys) + 12 Glycyl-tRNA(Gly) + 3 L-Histidyl-tRNA(His) + 6 L-Isoleucyl-tRNA(Ile) + 15 L-Leucyl-tRNA(Leu) + 15 L-Lysine-tRNA (Lys) + 6 L-Methionyl-tRNA (Met) + 6 L-Phenylalanyl-tRNA(Phe) + 7 L-Prolyl-tRNA(Pro) + 8 L-Seryl-tRNA(Ser) + 6 L-Threonyl-tRNA(Thr) + 14 L-Valyl-tRNA(Val) + 2 L-Aspartyl-tRNA(Asp) + 11 L-Glutamyl-tRNA(Glu) -> 586 H+ + 586 Phosphate + 293 ADP + 293 GDP + 5 tRNA(Tyr) + 9 tRNA(Ala) + 13 tRNA(Arg) + 7 tRNA(Asn) + tRNA(Cys) + 12 tRNA(Gly) + 3 tRNA(His) + 6 tRNA(Ile) + 15 tRNA(Leu) + 15 tRNA(Lys) + 6 tRNA(Met) + 6 tRNA(Phe) + 7 tRNA(Pro) + 8 tRNA(Ser) + 6 tRNA(Thr) + 14 tRNA(Val) + 2 tRNA(Asp) + 11 tRNA (Glu) + PAS_chr1-4_0491_peptide | cytoplasm | - | - | -
r_PAS_chr1-4_0493_peptide_translation | 1786 H2O + 893 ATP + 893 GTP + 5 L-Tyrosyl-tRNA(Tyr) + 31 L-Alanyl-tRNA(Ala) + 28 L-Arginyl-tRNA(Arg) + 21 L-Asparaginyl-tRNA(Asn) + 2 L-Cysteinyl-tRNA(Cys) + 10 L-Glutaminyl-tRNA(Gln) + 23 Glycyl-tRNA(Gly) + 6 L-Histidyl-tRNA(His) + 18 L-Isoleucyl-tRNA(Ile) + 26 L-Leucyl-tRNA(Leu) + 72 L-Lysine-tRNA (Lys) + 9 L-Methionyl-tRNA (Met) + 18 L-Phenylalanyl-tRNA(Phe) + 15 L-Prolyl-tRNA(Pro) + 35 L-Seryl-tRNA(Ser) + 16 L-Threonyl-tRNA(Thr) + 2 L-Tryptophanyl-tRNA(Trp) + 30 L-Valyl-tRNA(Val) + 28 L-Aspartyl-tRNA(Asp) + 51 L-Glutamyl-tRNA(Glu) -> 1786 H+ + 1786 Phosphate + 893 ADP + 893 GDP + 5 tRNA(Tyr) + 31 tRNA(Ala) + 28 tRNA(Arg) + 21 tRNA(Asn) + 2 tRNA(Cys) + 10 tRNA(Gln) + 23 tRNA(Gly) + 6 tRNA(His) + 18 tRNA(Ile) + 26 tRNA(Leu) + 72 tRNA(Lys) + 9 tRNA(Met) + 18 tRNA(Phe) + 15 tRNA(Pro) + 35 tRNA(Ser) + 16 tRNA(Thr) + 2 tRNA(Trp) + 30 tRNA(Val) + 28 tRNA(Asp) + 51 tRNA (Glu) + PAS_chr1-4_0493_peptide | cytoplasm | - | - | -
r_PAS_chr1-4_0504_peptide_translation | 230 H2O + 115 ATP + 115 GTP + 3 L-Tyrosyl-tRNA(Tyr) + 3 L-Alanyl-tRNA(Ala) + 8 L-Arginyl-tRNA(Arg) + 3 L-Asparaginyl-tRNA(Asn) + 4 L-Cysteinyl-tRNA(Cys) + 3 L-Glutaminyl-tRNA(Gln) + 5 Glycyl-tRNA(Gly) + 4 L-Histidyl-tRNA(His) + 3 L-Isoleucyl-tRNA(Ile) + 2 L-Leucyl-tRNA(Leu) + 3 L-Lysine-tRNA (Lys) + 2 L-Methionyl-tRNA (Met) + 3 L-Phenylalanyl-tRNA(Phe) + L-Prolyl-tRNA(Pro) + 4 L-Seryl-tRNA(Ser) + L-Tryptophanyl-tRNA(Trp) + 2 L-Valyl-tRNA(Val) + L-Aspartyl-tRNA(Asp) + 2 L-Glutamyl-tRNA(Glu) -> 230 H+ + 230 Phosphate + 115 ADP + 115 GDP + 3 tRNA(Tyr) + 3 tRNA(Ala) + 8 tRNA(Arg) + 3 tRNA(Asn) + 4 tRNA(Cys) + 3 tRNA(Gln) + 5 tRNA(Gly) + 4 tRNA(His) + 3 tRNA(Ile) + 2 tRNA(Leu) + 3 tRNA(Lys) + 2 tRNA(Met) + 3 tRNA(Phe) + tRNA(Pro) + 4 tRNA(Ser) + tRNA(Trp) + 2 tRNA(Val) + tRNA(Asp) + 2 tRNA (Glu) + PAS_chr1-4_0504_peptide | cytoplasm | - | - | -
r_PAS_chr1-4_0507_peptide_translation | 1738 H2O + 869 ATP + 869 GTP + 20 L-Tyrosyl-tRNA(Tyr) + 20 L-Alanyl-tRNA(Ala) + 30 L-Arginyl-tRNA(Arg) + 21 L-Asparaginyl-tRNA(Asn) + 7 L-Cysteinyl-tRNA(Cys) + 20 L-Glutaminyl-tRNA(Gln) + 18 Glycyl-tRNA(Gly) + 14 L-Histidyl-tRNA(His) + 20 L-Isoleucyl-tRNA(Ile) + 39 L-Leucyl-tRNA(Leu) + 30 L-Lysine-tRNA (Lys) + 8 L-Methionyl-tRNA (Met) + 18 L-Phenylalanyl-tRNA(Phe) + 17 L-Prolyl-tRNA(Pro) + 43 L-Seryl-tRNA(Ser) + 20 L-Threonyl-tRNA(Thr) + L-Tryptophanyl-tRNA(Trp) + 20 L-Valyl-tRNA(Val) + 27 L-Aspartyl-tRNA(Asp) + 41 L-Glutamyl-tRNA(Glu) -> 1738 H+ + 1738 Phosphate + 869 ADP + 869 GDP + 20 tRNA(Tyr) + 20 tRNA(Ala) + 30 tRNA(Arg) + 21 tRNA(Asn) + 7 tRNA(Cys) + 20 tRNA(Gln) + 18 tRNA(Gly) + 14 tRNA(His) + 20 tRNA(Ile) + 39 tRNA(Leu) + 30 tRNA(Lys) + 8 tRNA(Met) + 18 tRNA(Phe) + 17 tRNA(Pro) + 43 tRNA(Ser) + 20 tRNA(Thr) + tRNA(Trp) + 20 tRNA(Val) + 27 tRNA(Asp) + 41 tRNA (Glu) + PAS_chr1-4_0507_peptide | cytoplasm | - | - | -
r_PAS_chr1-4_0521_peptide_translation | 2742 H2O + 1371 ATP + 1371 GTP + 18 L-Tyrosyl-tRNA(Tyr) + 28 L-Alanyl-tRNA(Ala) + 39 L-Arginyl-tRNA(Arg) + 30 L-Asparaginyl-tRNA(Asn) + L-Cysteinyl-tRNA(Cys) + 28 L-Glutaminyl-tRNA(Gln) + 36 Glycyl-tRNA(Gly) + 13 L-Histidyl-tRNA(His) + 32 L-Isoleucyl-tRNA(Ile) + 55 L-Leucyl-tRNA(Leu) + 69 L-Lysine-tRNA (Lys) + 19 L-Methionyl-tRNA (Met) + 26 L-Phenylalanyl-tRNA(Phe) + 33 L-Prolyl-tRNA(Pro) + 56 L-Seryl-tRNA(Ser) + 23 L-Threonyl-tRNA(Thr) + 3 L-Tryptophanyl-tRNA(Trp) + 33 L-Valyl-tRNA(Val) + 62 L-Aspartyl-tRNA(Asp) + 81 L-Glutamyl-tRNA(Glu) -> 2742 H+ + 2742 Phosphate + 1371 ADP + 1371 GDP + 18 tRNA(Tyr) + 28 tRNA(Ala) + 39 tRNA(Arg) + 30 tRNA(Asn) + tRNA(Cys) + 28 tRNA(Gln) + 36 tRNA(Gly) + 13 tRNA(His) + 32 tRNA(Ile) + 55 tRNA(Leu) + 69 tRNA(Lys) + 19 tRNA(Met) + 26 tRNA(Phe) + 33 tRNA(Pro) + 56 tRNA(Ser) + 23 tRNA(Thr) + 3 tRNA(Trp) + 33 tRNA(Val) + 62 tRNA(Asp) + 81 tRNA (Glu) + PAS_chr1-4_0521_peptide | cytoplasm | - | - | -
r_PAS_chr1-4_0539_peptide_translation | 1278 H2O + 639 ATP + 639 GTP + 9 L-Tyrosyl-tRNA(Tyr) + 16 L-Alanyl-tRNA(Ala) + 19 L-Arginyl-tRNA(Arg) + 14 L-Asparaginyl-tRNA(Asn) + 12 L-Glutaminyl-tRNA(Gln) + 15 Glycyl-tRNA(Gly) + 6 L-Histidyl-tRNA(His) + 12 L-Isoleucyl-tRNA(Ile) + 29 L-Leucyl-tRNA(Leu) + 48 L-Lysine-tRNA (Lys) + 5 L-Methionyl-tRNA (Met) + 11 L-Phenylalanyl-tRNA(Phe) + 7 L-Prolyl-tRNA(Pro) + 27 L-Seryl-tRNA(Ser) + 12 L-Threonyl-tRNA(Thr) + 2 L-Tryptophanyl-tRNA(Trp) + 12 L-Valyl-tRNA(Val) + 29 L-Aspartyl-tRNA(Asp) + 34 L-Glutamyl-tRNA(Glu) -> 1278 H+ + 1278 Phosphate + 639 ADP + 639 GDP + 9 tRNA(Tyr) + 16 tRNA(Ala) + 19 tRNA(Arg) + 14 tRNA(Asn) + 12 tRNA(Gln) + 15 tRNA(Gly) + 6 tRNA(His) + 12 tRNA(Ile) + 29 tRNA(Leu) + 48 tRNA(Lys) + 5 tRNA(Met) + 11 tRNA(Phe) + 7 tRNA(Pro) + 27 tRNA(Ser) + 12 tRNA(Thr) + 2 tRNA(Trp) + 12 tRNA(Val) + 29 tRNA(Asp) + 34 tRNA (Glu) + PAS_chr1-4_0539_peptide | cytoplasm | - | - | -
r_PAS_chr1-4_0567_peptide_translation | 1066 H2O + 533 ATP + 533 GTP + 13 L-Tyrosyl-tRNA(Tyr) + 20 L-Alanyl-tRNA(Ala) + 15 L-Arginyl-tRNA(Arg) + 11 L-Asparaginyl-tRNA(Asn) + 2 L-Cysteinyl-tRNA(Cys) + 11 L-Glutaminyl-tRNA(Gln) + 17 Glycyl-tRNA(Gly) + 7 L-Histidyl-tRNA(His) + 18 L-Isoleucyl-tRNA(Ile) + 25 L-Leucyl-tRNA(Leu) + 15 L-Lysine-tRNA (Lys) + 7 L-Methionyl-tRNA (Met) + 6 L-Phenylalanyl-tRNA(Phe) + 11 L-Prolyl-tRNA(Pro) + 22 L-Seryl-tRNA(Ser) + 11 L-Threonyl-tRNA(Thr) + 3 L-Tryptophanyl-tRNA(Trp) + 17 L-Valyl-tRNA(Val) + 20 L-Aspartyl-tRNA(Asp) + 15 L-Glutamyl-tRNA(Glu) -> 1066 H+ + 1066 Phosphate + 533 ADP + 533 GDP + 13 tRNA(Tyr) + 20 tRNA(Ala) + 15 tRNA(Arg) + 11 tRNA(Asn) + 2 tRNA(Cys) + 11 tRNA(Gln) + 17 tRNA(Gly) + 7 tRNA(His) + 18 tRNA(Ile) + 25 tRNA(Leu) + 15 tRNA(Lys) + 7 tRNA(Met) + 6 tRNA(Phe) + 11 tRNA(Pro) + 22 tRNA(Ser) + 11 tRNA(Thr) + 3 tRNA(Trp) + 17 tRNA(Val) + 20 tRNA(Asp) + 15 tRNA (Glu) + PAS_chr1-4_0567_peptide | cytoplasm | - | - | -
r_PAS_chr1-4_0589_peptide_translation | 1058 H2O + 529 ATP + 529 GTP + 8 L-Tyrosyl-tRNA(Tyr) + 26 L-Alanyl-tRNA(Ala) + 18 L-Arginyl-tRNA(Arg) + 4 L-Asparaginyl-tRNA(Asn) + L-Cysteinyl-tRNA(Cys) + 11 L-Glutaminyl-tRNA(Gln) + 29 Glycyl-tRNA(Gly) + 4 L-Histidyl-tRNA(His) + 19 L-Isoleucyl-tRNA(Ile) + 19 L-Leucyl-tRNA(Leu) + 20 L-Lysine-tRNA (Lys) + 5 L-Methionyl-tRNA (Met) + 5 L-Phenylalanyl-tRNA(Phe) + 15 L-Prolyl-tRNA(Pro) + 22 L-Seryl-tRNA(Ser) + 15 L-Threonyl-tRNA(Thr) + 3 L-Tryptophanyl-tRNA(Trp) + 18 L-Valyl-tRNA(Val) + 9 L-Aspartyl-tRNA(Asp) + 13 L-Glutamyl-tRNA(Glu) -> 1058 H+ + 1058 Phosphate + 529 ADP + 529 GDP + 8 tRNA(Tyr) + 26 tRNA(Ala) + 18 tRNA(Arg) + 4 tRNA(Asn) + tRNA(Cys) + 11 tRNA(Gln) + 29 tRNA(Gly) + 4 tRNA(His) + 19 tRNA(Ile) + 19 tRNA(Leu) + 20 tRNA(Lys) + 5 tRNA(Met) + 5 tRNA(Phe) + 15 tRNA(Pro) + 22 tRNA(Ser) + 15 tRNA(Thr) + 3 tRNA(Trp) + 18 tRNA(Val) + 9 tRNA(Asp) + 13 tRNA (Glu) + PAS_chr1-4_0589_peptide | cytoplasm | - | - | -
r_PAS_chr1-4_0592_peptide_translation | 3018 H2O + 1509 ATP + 1509 GTP + 27 L-Tyrosyl-tRNA(Tyr) + 52 L-Alanyl-tRNA(Ala) + 48 L-Arginyl-tRNA(Arg) + 26 L-Asparaginyl-tRNA(Asn) + 7 L-Cysteinyl-tRNA(Cys) + 26 L-Glutaminyl-tRNA(Gln) + 34 Glycyl-tRNA(Gly) + 20 L-Histidyl-tRNA(His) + 39 L-Isoleucyl-tRNA(Ile) + 77 L-Leucyl-tRNA(Leu) + 49 L-Lysine-tRNA (Lys) + 22 L-Methionyl-tRNA (Met) + 31 L-Phenylalanyl-tRNA(Phe) + 39 L-Prolyl-tRNA(Pro) + 52 L-Seryl-tRNA(Ser) + 41 L-Threonyl-tRNA(Thr) + 3 L-Tryptophanyl-tRNA(Trp) + 52 L-Valyl-tRNA(Val) + 44 L-Aspartyl-tRNA(Asp) + 65 L-Glutamyl-tRNA(Glu) -> 3018 H+ + 3018 Phosphate + 1509 ADP + 1509 GDP + 27 tRNA(Tyr) + 52 tRNA(Ala) + 48 tRNA(Arg) + 26 tRNA(Asn) + 7 tRNA(Cys) + 26 tRNA(Gln) + 34 tRNA(Gly) + 20 tRNA(His) + 39 tRNA(Ile) + 77 tRNA(Leu) + 49 tRNA(Lys) + 22 tRNA(Met) + 31 tRNA(Phe) + 39 tRNA(Pro) + 52 tRNA(Ser) + 41 tRNA(Thr) + 3 tRNA(Trp) + 52 tRNA(Val) + 44 tRNA(Asp) + 65 tRNA (Glu) + PAS_chr1-4_0592_peptide | cytoplasm | - | - | -
r_PAS_chr1-4_0640_peptide_translation | 1994 H2O + 997 ATP + 997 GTP + 14 L-Tyrosyl-tRNA(Tyr) + 29 L-Alanyl-tRNA(Ala) + 27 L-Arginyl-tRNA(Arg) + 28 L-Asparaginyl-tRNA(Asn) + 8 L-Cysteinyl-tRNA(Cys) + 16 L-Glutaminyl-tRNA(Gln) + 31 Glycyl-tRNA(Gly) + 12 L-Histidyl-tRNA(His) + 26 L-Isoleucyl-tRNA(Ile) + 45 L-Leucyl-tRNA(Leu) + 36 L-Lysine-tRNA (Lys) + 8 L-Methionyl-tRNA (Met) + 21 L-Phenylalanyl-tRNA(Phe) + 21 L-Prolyl-tRNA(Pro) + 47 L-Seryl-tRNA(Ser) + 32 L-Threonyl-tRNA(Thr) + 6 L-Tryptophanyl-tRNA(Trp) + 40 L-Valyl-tRNA(Val) + 26 L-Aspartyl-tRNA(Asp) + 25 L-Glutamyl-tRNA(Glu) -> 1994 H+ + 1994 Phosphate + 997 ADP + 997 GDP + 14 tRNA(Tyr) + 29 tRNA(Ala) + 27 tRNA(Arg) + 28 tRNA(Asn) + 8 tRNA(Cys) + 16 tRNA(Gln) + 31 tRNA(Gly) + 12 tRNA(His) + 26 tRNA(Ile) + 45 tRNA(Leu) + 36 tRNA(Lys) + 8 tRNA(Met) + 21 tRNA(Phe) + 21 tRNA(Pro) + 47 tRNA(Ser) + 32 tRNA(Thr) + 6 tRNA(Trp) + 40 tRNA(Val) + 26 tRNA(Asp) + 25 tRNA (Glu) + PAS_chr1-4_0640_peptide | cytoplasm | - | - | -
r_PAS_chr1-4_0642_peptide_translation | 990 H2O + 495 ATP + 495 GTP + 10 L-Tyrosyl-tRNA(Tyr) + 14 L-Alanyl-tRNA(Ala) + 19 L-Arginyl-tRNA(Arg) + 12 L-Asparaginyl-tRNA(Asn) + 11 L-Glutaminyl-tRNA(Gln) + 9 Glycyl-tRNA(Gly) + 7 L-Histidyl-tRNA(His) + 6 L-Isoleucyl-tRNA(Ile) + 29 L-Leucyl-tRNA(Leu) + 38 L-Lysine-tRNA (Lys) + 7 L-Methionyl-tRNA (Met) + 5 L-Phenylalanyl-tRNA(Phe) + 5 L-Prolyl-tRNA(Pro) + 7 L-Seryl-tRNA(Ser) + 13 L-Threonyl-tRNA(Thr) + L-Tryptophanyl-tRNA(Trp) + 11 L-Valyl-tRNA(Val) + 16 L-Aspartyl-tRNA(Asp) + 27 L-Glutamyl-tRNA(Glu) -> 990 H+ + 990 Phosphate + 495 ADP + 495 GDP + 10 tRNA(Tyr) + 14 tRNA(Ala) + 19 tRNA(Arg) + 12 tRNA(Asn) + 11 tRNA(Gln) + 9 tRNA(Gly) + 7 tRNA(His) + 6 tRNA(Ile) + 29 tRNA(Leu) + 38 tRNA(Lys) + 7 tRNA(Met) + 5 tRNA(Phe) + 5 tRNA(Pro) + 7 tRNA(Ser) + 13 tRNA(Thr) + tRNA(Trp) + 11 tRNA(Val) + 16 tRNA(Asp) + 27 tRNA (Glu) + PAS_chr1-4_0642_peptide | cytoplasm | - | - | -
r_PAS_chr1-4_0664_peptide_translation | 3282 H2O + 1641 ATP + 1641 GTP + 21 L-Tyrosyl-tRNA(Tyr) + 49 L-Alanyl-tRNA(Ala) + 43 L-Arginyl-tRNA(Arg) + 28 L-Asparaginyl-tRNA(Asn) + 2 L-Cysteinyl-tRNA(Cys) + 25 L-Glutaminyl-tRNA(Gln) + 44 Glycyl-tRNA(Gly) + 24 L-Histidyl-tRNA(His) + 48 L-Isoleucyl-tRNA(Ile) + 63 L-Leucyl-tRNA(Leu) + 60 L-Lysine-tRNA (Lys) + 11 L-Methionyl-tRNA (Met) + 24 L-Phenylalanyl-tRNA(Phe) + 51 L-Prolyl-tRNA(Pro) + 67 L-Seryl-tRNA(Ser) + 43 L-Threonyl-tRNA(Thr) + 15 L-Tryptophanyl-tRNA(Trp) + 52 L-Valyl-tRNA(Val) + 64 L-Aspartyl-tRNA(Asp) + 86 L-Glutamyl-tRNA(Glu) -> 3282 H+ + 3282 Phosphate + 1641 ADP + 1641 GDP + 21 tRNA(Tyr) + 49 tRNA(Ala) + 43 tRNA(Arg) + 28 tRNA(Asn) + 2 tRNA(Cys) + 25 tRNA(Gln) + 44 tRNA(Gly) + 24 tRNA(His) + 48 tRNA(Ile) + 63 tRNA(Leu) + 60 tRNA(Lys) + 11 tRNA(Met) + 24 tRNA(Phe) + 51 tRNA(Pro) + 67 tRNA(Ser) + 43 tRNA(Thr) + 15 tRNA(Trp) + 52 tRNA(Val) + 64 tRNA(Asp) + 86 tRNA (Glu) + PAS_chr1-4_0664_peptide | cytoplasm | - | - | -
r_PAS_chr1-4_0680_peptide_translation | 746 H2O + 373 ATP + 373 GTP + 8 L-Tyrosyl-tRNA(Tyr) + 10 L-Alanyl-tRNA(Ala) + 12 L-Arginyl-tRNA(Arg) + 8 L-Asparaginyl-tRNA(Asn) + L-Cysteinyl-tRNA(Cys) + 4 L-Glutaminyl-tRNA(Gln) + 13 Glycyl-tRNA(Gly) + 9 L-Histidyl-tRNA(His) + 10 L-Isoleucyl-tRNA(Ile) + 8 L-Leucyl-tRNA(Leu) + 19 L-Lysine-tRNA (Lys) + 4 L-Methionyl-tRNA (Met) + 11 L-Phenylalanyl-tRNA(Phe) + 11 L-Prolyl-tRNA(Pro) + 14 L-Seryl-tRNA(Ser) + 9 L-Threonyl-tRNA(Thr) + 20 L-Valyl-tRNA(Val) + 6 L-Aspartyl-tRNA(Asp) + 9 L-Glutamyl-tRNA(Glu) -> 746 H+ + 746 Phosphate + 373 ADP + 373 GDP + 8 tRNA(Tyr) + 10 tRNA(Ala) + 12 tRNA(Arg) + 8 tRNA(Asn) + tRNA(Cys) + 4 tRNA(Gln) + 13 tRNA(Gly) + 9 tRNA(His) + 10 tRNA(Ile) + 8 tRNA(Leu) + 19 tRNA(Lys) + 4 tRNA(Met) + 11 tRNA(Phe) + 11 tRNA(Pro) + 14 tRNA(Ser) + 9 tRNA(Thr) + 20 tRNA(Val) + 6 tRNA(Asp) + 9 tRNA (Glu) + PAS_chr1-4_0680_peptide | cytoplasm | - | - | -
r_PAS_chr2-1_0022_peptide_translation | 982 H2O + 491 ATP + 491 GTP + 14 L-Tyrosyl-tRNA(Tyr) + 18 L-Alanyl-tRNA(Ala) + 16 L-Arginyl-tRNA(Arg) + 14 L-Asparaginyl-tRNA(Asn) + 2 L-Cysteinyl-tRNA(Cys) + 8 L-Glutaminyl-tRNA(Gln) + 16 Glycyl-tRNA(Gly) + 4 L-Histidyl-tRNA(His) + 19 L-Isoleucyl-tRNA(Ile) + 26 L-Leucyl-tRNA(Leu) + 21 L-Lysine-tRNA (Lys) + 4 L-Methionyl-tRNA (Met) + 10 L-Phenylalanyl-tRNA(Phe) + 11 L-Prolyl-tRNA(Pro) + 10 L-Seryl-tRNA(Ser) + 9 L-Threonyl-tRNA(Thr) + L-Tryptophanyl-tRNA(Trp) + 17 L-Valyl-tRNA(Val) + 6 L-Aspartyl-tRNA(Asp) + 19 L-Glutamyl-tRNA(Glu) -> 982 H+ + 982 Phosphate + 491 ADP + 491 GDP + 14 tRNA(Tyr) + 18 tRNA(Ala) + 16 tRNA(Arg) + 14 tRNA(Asn) + 2 tRNA(Cys) + 8 tRNA(Gln) + 16 tRNA(Gly) + 4 tRNA(His) + 19 tRNA(Ile) + 26 tRNA(Leu) + 21 tRNA(Lys) + 4 tRNA(Met) + 10 tRNA(Phe) + 11 tRNA(Pro) + 10 tRNA(Ser) + 9 tRNA(Thr) + tRNA(Trp) + 17 tRNA(Val) + 6 tRNA(Asp) + 19 tRNA (Glu) + PAS_chr2-1_0022_peptide | cytoplasm | - | - | -
r_PAS_chr2-1_0030_peptide_translation | 1998 H2O + 999 ATP + 999 GTP + 12 L-Tyrosyl-tRNA(Tyr) + 29 L-Alanyl-tRNA(Ala) + 18 L-Arginyl-tRNA(Arg) + 20 L-Asparaginyl-tRNA(Asn) + 5 L-Cysteinyl-tRNA(Cys) + 23 L-Glutaminyl-tRNA(Gln) + 30 Glycyl-tRNA(Gly) + 12 L-Histidyl-tRNA(His) + 31 L-Isoleucyl-tRNA(Ile) + 45 L-Leucyl-tRNA(Leu) + 70 L-Lysine-tRNA (Lys) + 9 L-Methionyl-tRNA (Met) + 15 L-Phenylalanyl-tRNA(Phe) + 16 L-Prolyl-tRNA(Pro) + 27 L-Seryl-tRNA(Ser) + 29 L-Threonyl-tRNA(Thr) + 2 L-Tryptophanyl-tRNA(Trp) + 34 L-Valyl-tRNA(Val) + 32 L-Aspartyl-tRNA(Asp) + 40 L-Glutamyl-tRNA(Glu) -> 1998 H+ + 1998 Phosphate + 999 ADP + 999 GDP + 12 tRNA(Tyr) + 29 tRNA(Ala) + 18 tRNA(Arg) + 20 tRNA(Asn) + 5 tRNA(Cys) + 23 tRNA(Gln) + 30 tRNA(Gly) + 12 tRNA(His) + 31 tRNA(Ile) + 45 tRNA(Leu) + 70 tRNA(Lys) + 9 tRNA(Met) + 15 tRNA(Phe) + 16 tRNA(Pro) + 27 tRNA(Ser) + 29 tRNA(Thr) + 2 tRNA(Trp) + 34 tRNA(Val) + 32 tRNA(Asp) + 40 tRNA (Glu) + PAS_chr2-1_0030_peptide | cytoplasm | - | - | -
r_PAS_chr2-1_0086_peptide_translation | 638 H2O + 319 ATP + 319 GTP + L-Tyrosyl-tRNA(Tyr) + 19 L-Alanyl-tRNA(Ala) + 15 L-Arginyl-tRNA(Arg) + 3 L-Asparaginyl-tRNA(Asn) + 8 L-Glutaminyl-tRNA(Gln) + 9 Glycyl-tRNA(Gly) + 4 L-Histidyl-tRNA(His) + 12 L-Isoleucyl-tRNA(Ile) + 6 L-Leucyl-tRNA(Leu) + 28 L-Lysine-tRNA (Lys) + 2 L-Methionyl-tRNA (Met) + 8 L-Phenylalanyl-tRNA(Phe) + 3 L-Prolyl-tRNA(Pro) + 14 L-Seryl-tRNA(Ser) + 7 L-Threonyl-tRNA(Thr) + L-Tryptophanyl-tRNA(Trp) + 5 L-Valyl-tRNA(Val) + 3 L-Aspartyl-tRNA(Asp) + 11 L-Glutamyl-tRNA(Glu) -> 638 H+ + 638 Phosphate + 319 ADP + 319 GDP + tRNA(Tyr) + 19 tRNA(Ala) + 15 tRNA(Arg) + 3 tRNA(Asn) + 8 tRNA(Gln) + 9 tRNA(Gly) + 4 tRNA(His) + 12 tRNA(Ile) + 6 tRNA(Leu) + 28 tRNA(Lys) + 2 tRNA(Met) + 8 tRNA(Phe) + 3 tRNA(Pro) + 14 tRNA(Ser) + 7 tRNA(Thr) + tRNA(Trp) + 5 tRNA(Val) + 3 tRNA(Asp) + 11 tRNA (Glu) + PAS_chr2-1_0086_peptide | cytoplasm | - | - | -
r_PAS_chr2-1_0087_peptide_translation | 434 H2O + 217 ATP + 217 GTP + 5 L-Tyrosyl-tRNA(Tyr) + 8 L-Alanyl-tRNA(Ala) + 3 L-Arginyl-tRNA(Arg) + 7 L-Asparaginyl-tRNA(Asn) + L-Cysteinyl-tRNA(Cys) + 3 L-Glutaminyl-tRNA(Gln) + 10 Glycyl-tRNA(Gly) + 8 L-Isoleucyl-tRNA(Ile) + 13 L-Leucyl-tRNA(Leu) + 12 L-Lysine-tRNA (Lys) + 3 L-Methionyl-tRNA (Met) + 3 L-Phenylalanyl-tRNA(Phe) + 2 L-Prolyl-tRNA(Pro) + 9 L-Seryl-tRNA(Ser) + 8 L-Threonyl-tRNA(Thr) + 6 L-Valyl-tRNA(Val) + 4 L-Aspartyl-tRNA(Asp) + 3 L-Glutamyl-tRNA(Glu) -> 434 H+ + 434 Phosphate + 217 ADP + 217 GDP + 5 tRNA(Tyr) + 8 tRNA(Ala) + 3 tRNA(Arg) + 7 tRNA(Asn) + tRNA(Cys) + 3 tRNA(Gln) + 10 tRNA(Gly) + 8 tRNA(Ile) + 13 tRNA(Leu) + 12 tRNA(Lys) + 3 tRNA(Met) + 3 tRNA(Phe) + 2 tRNA(Pro) + 9 tRNA(Ser) + 8 tRNA(Thr) + 6 tRNA(Val) + 4 tRNA(Asp) + 3 tRNA (Glu) + PAS_chr2-1_0087_peptide | cytoplasm | - | - | -
r_PAS_chr2-1_0105_peptide_translation | 2186 H2O + 1093 ATP + 1093 GTP + 17 L-Tyrosyl-tRNA(Tyr) + 37 L-Alanyl-tRNA(Ala) + 23 L-Arginyl-tRNA(Arg) + 25 L-Asparaginyl-tRNA(Asn) + 9 L-Cysteinyl-tRNA(Cys) + 19 L-Glutaminyl-tRNA(Gln) + 34 Glycyl-tRNA(Gly) + 8 L-Histidyl-tRNA(His) + 41 L-Isoleucyl-tRNA(Ile) + 60 L-Leucyl-tRNA(Leu) + 33 L-Lysine-tRNA (Lys) + 6 L-Methionyl-tRNA (Met) + 12 L-Phenylalanyl-tRNA(Phe) + 32 L-Prolyl-tRNA(Pro) + 45 L-Seryl-tRNA(Ser) + 42 L-Threonyl-tRNA(Thr) + L-Tryptophanyl-tRNA(Trp) + 43 L-Valyl-tRNA(Val) + 24 L-Aspartyl-tRNA(Asp) + 35 L-Glutamyl-tRNA(Glu) -> 2186 H+ + 2186 Phosphate + 1093 ADP + 1093 GDP + 17 tRNA(Tyr) + 37 tRNA(Ala) + 23 tRNA(Arg) + 25 tRNA(Asn) + 9 tRNA(Cys) + 19 tRNA(Gln) + 34 tRNA(Gly) + 8 tRNA(His) + 41 tRNA(Ile) + 60 tRNA(Leu) + 33 tRNA(Lys) + 6 tRNA(Met) + 12 tRNA(Phe) + 32 tRNA(Pro) + 45 tRNA(Ser) + 42 tRNA(Thr) + tRNA(Trp) + 43 tRNA(Val) + 24 tRNA(Asp) + 35 tRNA (Glu) + PAS_chr2-1_0105_peptide | cytoplasm | - | - | -
r_PAS_chr2-1_0122_peptide_translation | 1066 H2O + 533 ATP + 533 GTP + 7 L-Tyrosyl-tRNA(Tyr) + 27 L-Alanyl-tRNA(Ala) + 8 L-Arginyl-tRNA(Arg) + 10 L-Asparaginyl-tRNA(Asn) + 4 L-Cysteinyl-tRNA(Cys) + 7 L-Glutaminyl-tRNA(Gln) + 26 Glycyl-tRNA(Gly) + 8 L-Histidyl-tRNA(His) + 13 L-Isoleucyl-tRNA(Ile) + 23 L-Leucyl-tRNA(Leu) + 17 L-Lysine-tRNA (Lys) + 9 L-Methionyl-tRNA (Met) + 8 L-Phenylalanyl-tRNA(Phe) + 7 L-Prolyl-tRNA(Pro) + 18 L-Seryl-tRNA(Ser) + 21 L-Threonyl-tRNA(Thr) + 3 L-Tryptophanyl-tRNA(Trp) + 21 L-Valyl-tRNA(Val) + 11 L-Aspartyl-tRNA(Asp) + 18 L-Glutamyl-tRNA(Glu) -> 1066 H+ + 1066 Phosphate + 533 ADP + 533 GDP + 7 tRNA(Tyr) + 27 tRNA(Ala) + 8 tRNA(Arg) + 10 tRNA(Asn) + 4 tRNA(Cys) + 7 tRNA(Gln) + 26 tRNA(Gly) + 8 tRNA(His) + 13 tRNA(Ile) + 23 tRNA(Leu) + 17 tRNA(Lys) + 9 tRNA(Met) + 8 tRNA(Phe) + 7 tRNA(Pro) + 18 tRNA(Ser) + 21 tRNA(Thr) + 3 tRNA(Trp) + 21 tRNA(Val) + 11 tRNA(Asp) + 18 tRNA (Glu) + PAS_chr2-1_0122_peptide | cytoplasm | - | - | -
r_PAS_chr2-1_0164_peptide_translation | 3962 H2O + 1981 ATP + 1981 GTP + 35 L-Tyrosyl-tRNA(Tyr) + 33 L-Alanyl-tRNA(Ala) + 52 L-Arginyl-tRNA(Arg) + 59 L-Asparaginyl-tRNA(Asn) + 8 L-Cysteinyl-tRNA(Cys) + 41 L-Glutaminyl-tRNA(Gln) + 44 Glycyl-tRNA(Gly) + 16 L-Histidyl-tRNA(His) + 57 L-Isoleucyl-tRNA(Ile) + 149 L-Leucyl-tRNA(Leu) + 59 L-Lysine-tRNA (Lys) + 19 L-Methionyl-tRNA (Met) + 67 L-Phenylalanyl-tRNA(Phe) + 33 L-Prolyl-tRNA(Pro) + 86 L-Seryl-tRNA(Ser) + 48 L-Threonyl-tRNA(Thr) + 10 L-Tryptophanyl-tRNA(Trp) + 54 L-Valyl-tRNA(Val) + 58 L-Aspartyl-tRNA(Asp) + 62 L-Glutamyl-tRNA(Glu) -> 3962 H+ + 3962 Phosphate + 1981 ADP + 1981 GDP + 35 tRNA(Tyr) + 33 tRNA(Ala) + 52 tRNA(Arg) + 59 tRNA(Asn) + 8 tRNA(Cys) + 41 tRNA(Gln) + 44 tRNA(Gly) + 16 tRNA(His) + 57 tRNA(Ile) + 149 tRNA(Leu) + 59 tRNA(Lys) + 19 tRNA(Met) + 67 tRNA(Phe) + 33 tRNA(Pro) + 86 tRNA(Ser) + 48 tRNA(Thr) + 10 tRNA(Trp) + 54 tRNA(Val) + 58 tRNA(Asp) + 62 tRNA (Glu) + PAS_chr2-1_0164_peptide | cytoplasm | - | - | -
r_PAS_chr2-1_0188_peptide_translation | 1006 H2O + 503 ATP + 503 GTP + 9 L-Tyrosyl-tRNA(Tyr) + 19 L-Alanyl-tRNA(Ala) + 10 L-Arginyl-tRNA(Arg) + 15 L-Asparaginyl-tRNA(Asn) + 9 L-Glutaminyl-tRNA(Gln) + 22 Glycyl-tRNA(Gly) + 4 L-Histidyl-tRNA(His) + 14 L-Isoleucyl-tRNA(Ile) + 25 L-Leucyl-tRNA(Leu) + 16 L-Lysine-tRNA (Lys) + 6 L-Methionyl-tRNA (Met) + 8 L-Phenylalanyl-tRNA(Phe) + 10 L-Prolyl-tRNA(Pro) + 21 L-Seryl-tRNA(Ser) + 15 L-Threonyl-tRNA(Thr) + 2 L-Tryptophanyl-tRNA(Trp) + 16 L-Valyl-tRNA(Val) + 12 L-Aspartyl-tRNA(Asp) + 18 L-Glutamyl-tRNA(Glu) -> 1006 H+ + 1006 Phosphate + 503 ADP + 503 GDP + 9 tRNA(Tyr) + 19 tRNA(Ala) + 10 tRNA(Arg) + 15 tRNA(Asn) + 9 tRNA(Gln) + 22 tRNA(Gly) + 4 tRNA(His) + 14 tRNA(Ile) + 25 tRNA(Leu) + 16 tRNA(Lys) + 6 tRNA(Met) + 8 tRNA(Phe) + 10 tRNA(Pro) + 21 tRNA(Ser) + 15 tRNA(Thr) + 2 tRNA(Trp) + 16 tRNA(Val) + 12 tRNA(Asp) + 18 tRNA (Glu) + PAS_chr2-1_0188_peptide | cytoplasm | - | - | -
r_PAS_chr2-1_0222_peptide_translation | 3058 H2O + 1529 ATP + 1529 GTP + 18 L-Tyrosyl-tRNA(Tyr) + 35 L-Alanyl-tRNA(Ala) + 30 L-Arginyl-tRNA(Arg) + 42 L-Asparaginyl-tRNA(Asn) + 2 L-Cysteinyl-tRNA(Cys) + 23 L-Glutaminyl-tRNA(Gln) + 41 Glycyl-tRNA(Gly) + 17 L-Histidyl-tRNA(His) + 43 L-Isoleucyl-tRNA(Ile) + 80 L-Leucyl-tRNA(Leu) + 52 L-Lysine-tRNA (Lys) + 16 L-Methionyl-tRNA (Met) + 37 L-Phenylalanyl-tRNA(Phe) + 24 L-Prolyl-tRNA(Pro) + 73 L-Seryl-tRNA(Ser) + 49 L-Threonyl-tRNA(Thr) + 12 L-Tryptophanyl-tRNA(Trp) + 80 L-Valyl-tRNA(Val) + 52 L-Aspartyl-tRNA(Asp) + 38 L-Glutamyl-tRNA(Glu) -> 3058 H+ + 3058 Phosphate + 1529 ADP + 1529 GDP + 18 tRNA(Tyr) + 35 tRNA(Ala) + 30 tRNA(Arg) + 42 tRNA(Asn) + 2 tRNA(Cys) + 23 tRNA(Gln) + 41 tRNA(Gly) + 17 tRNA(His) + 43 tRNA(Ile) + 80 tRNA(Leu) + 52 tRNA(Lys) + 16 tRNA(Met) + 37 tRNA(Phe) + 24 tRNA(Pro) + 73 tRNA(Ser) + 49 tRNA(Thr) + 12 tRNA(Trp) + 80 tRNA(Val) + 52 tRNA(Asp) + 38 tRNA (Glu) + PAS_chr2-1_0222_peptide | cytoplasm | - | - | -
r_PAS_chr2-1_0234_peptide_translation | 906 H2O + 453 ATP + 453 GTP + 6 L-Tyrosyl-tRNA(Tyr) + 9 L-Alanyl-tRNA(Ala) + 19 L-Arginyl-tRNA(Arg) + 8 L-Asparaginyl-tRNA(Asn) + 8 L-Glutaminyl-tRNA(Gln) + 15 Glycyl-tRNA(Gly) + 6 L-Histidyl-tRNA(His) + 9 L-Isoleucyl-tRNA(Ile) + 18 L-Leucyl-tRNA(Leu) + 28 L-Lysine-tRNA (Lys) + 7 L-Methionyl-tRNA (Met) + 3 L-Phenylalanyl-tRNA(Phe) + 11 L-Prolyl-tRNA(Pro) + 14 L-Seryl-tRNA(Ser) + 8 L-Threonyl-tRNA(Thr) + 3 L-Tryptophanyl-tRNA(Trp) + 16 L-Valyl-tRNA(Val) + 15 L-Aspartyl-tRNA(Asp) + 23 L-Glutamyl-tRNA(Glu) -> 906 H+ + 906 Phosphate + 453 ADP + 453 GDP + 6 tRNA(Tyr) + 9 tRNA(Ala) + 19 tRNA(Arg) + 8 tRNA(Asn) + 8 tRNA(Gln) + 15 tRNA(Gly) + 6 tRNA(His) + 9 tRNA(Ile) + 18 tRNA(Leu) + 28 tRNA(Lys) + 7 tRNA(Met) + 3 tRNA(Phe) + 11 tRNA(Pro) + 14 tRNA(Ser) + 8 tRNA(Thr) + 3 tRNA(Trp) + 16 tRNA(Val) + 15 tRNA(Asp) + 23 tRNA (Glu) + PAS_chr2-1_0234_peptide | cytoplasm | - | - | -
r_PAS_chr2-1_0245_peptide_translation | 1646 H2O + 823 ATP + 823 GTP + 3 L-Tyrosyl-tRNA(Tyr) + 25 L-Alanyl-tRNA(Ala) + 28 L-Arginyl-tRNA(Arg) + 20 L-Asparaginyl-tRNA(Asn) + 22 L-Glutaminyl-tRNA(Gln) + 17 Glycyl-tRNA(Gly) + 6 L-Histidyl-tRNA(His) + 19 L-Isoleucyl-tRNA(Ile) + 27 L-Leucyl-tRNA(Leu) + 80 L-Lysine-tRNA (Lys) + 8 L-Methionyl-tRNA (Met) + 9 L-Phenylalanyl-tRNA(Phe) + 11 L-Prolyl-tRNA(Pro) + 27 L-Seryl-tRNA(Ser) + 13 L-Threonyl-tRNA(Thr) + 2 L-Tryptophanyl-tRNA(Trp) + 12 L-Valyl-tRNA(Val) + 32 L-Aspartyl-tRNA(Asp) + 50 L-Glutamyl-tRNA(Glu) -> 1646 H+ + 1646 Phosphate + 823 ADP + 823 GDP + 3 tRNA(Tyr) + 25 tRNA(Ala) + 28 tRNA(Arg) + 20 tRNA(Asn) + 22 tRNA(Gln) + 17 tRNA(Gly) + 6 tRNA(His) + 19 tRNA(Ile) + 27 tRNA(Leu) + 80 tRNA(Lys) + 8 tRNA(Met) + 9 tRNA(Phe) + 11 tRNA(Pro) + 27 tRNA(Ser) + 13 tRNA(Thr) + 2 tRNA(Trp) + 12 tRNA(Val) + 32 tRNA(Asp) + 50 tRNA (Glu) + PAS_chr2-1_0245_peptide | cytoplasm | - | - | -